Transport, Outer Membrane Porin in an organism or community that the file does not name
Subsystem of GCF_916862475 (apachecolab/GEM-Generation-Pipeline), a genome-scale metabolic model of an organism or community that the file does not name. It holds 73 reactions and 1 gene.
The model file names no subsystems; reactions are grouped by the subsystem or pathway that their identifiers have in BiGG, VMH, KEGG or MetaCyc, so a group may be only a fragment of its pathway.

reaction | equation | compartment | EC | gene rule | PMID
CO2tex: CO2 transport via diffusion (extracellular to periplasm) | CO2 [extracellular space] <-> CO2 [periplasm] | several | - | none (spontaneous) | -
FE2tex: Iron (II) transport via diffusion (extracellular to periplasm) | Fe2+ [extracellular space] <-> Fe2+ [periplasm] | several | - | WP_193660765.1 | -
H2O2tex: Hydrogen peroxide transport via diffusion (external) | Hydrogen peroxide [extracellular space] <-> Hydrogen peroxide [periplasm] | several | - | none (spontaneous) | -
H2Otex: H2O transport via diffusion (extracellular to periplasm) | H2O [extracellular space] <-> H2O [periplasm] | several | - | none (spontaneous) | -
MEOHtex: Methanol transport via diffusion (extracellular to periplasm) | Methanol [extracellular space] <-> Methanol [periplasm] | several | - | none (spontaneous) | -
NH4tex: Ammonia transport via diffusion (extracellular to periplasm) | Ammonium [extracellular space] <-> Ammonium [periplasm] | several | - | none (spontaneous) | -
O2tex: Oxygen transport via diffusion (extracellular to periplasm) | O2 [extracellular space] <-> O2 [periplasm] | several | - | none (spontaneous) | -
Boundary reactions, extracellular space, both ways: 2',3'-Cyclic AMP; 2',3'-Cyclic CMP; 2',3'-Cyclic GMP; 2',3'-Cyclic UMP; L-alanine-D-glutamate-meso-2,6-diaminoheptanedioate-D-alanine; Cis-Aconitate; O-Acetyl-L-serine; Acetate; Adenine; N-Acetyl-D-glucosamine(anhydrous)N-Acetylmuramic acid; Arsenite; L-Aspartate; Butanesulfonate; Butyrate (n-C4:0); Chloramphenicol; L-Carnitine; Hydrogen cyanide; Cytidine; Decanoate (n-C10:0); D-Lactate; Ethanolamine; Ethanesulfonate; D-Fructose; Sn-Glycero-3-phosphocholine; Sn-Glycero-3-phosphoethanolamine; D-Galactose; L-Glutamine; D-Glyceraldehyde; Glycine betaine; Glycolate; Guanosine; L-Histidine; Hexanoate (n-C6:0); Isocitrate; Indole; Isethionic acid; L-alanine-L-glutamate; L-Lysine; L-Lactate; L-Methionine; Magnesium; D-Mannitol; Nickel; NMN; Octanoate (n-C8:0); Ornithine; Phenylacetaldehyde; Phenethylamine; Propionate (n-C3:0); L-Prolinylglycine; L-Proline; Putrescine; Pyruvate; D-Ribose; Selenate; L-Serine; Selenite; Sulfite; Sulfate; Sucrose; Sulfoacetate; Thiocyanate; Tetrathionate; Thiamin; Tetracycline; D-Xylose.